Transport [vm, ce] in Saccharomyces cerevisiae S288C
Subsystem of The Consensus Genome-Scale Metabolic Model of Yeast (hongzhonglu/digital_cell_course), a genome-scale metabolic model of Saccharomyces cerevisiae S288C. It holds 8 reactions.

reaction | equation | compartment | EC | gene rule | PMID
r_3949: 1-phosphatidyl-1D-myo-inositol 3,5-bisphosphate (1-16:0, 2-16:1) transport, vacuolar membrane-cell envelope | 1-phosphatidyl-1D-myo-inositol 3,5-bisphosphate (1-16:0, 2-16:1) [vacuolar membrane] <=> 1-phosphatidyl-1D-myo-inositol 3,5-bisphosphate (1-16:0, 2-16:1) [cell envelope] | several | - | - | -
r_3950: 1-phosphatidyl-1D-myo-inositol 3,5-bisphosphate (1-16:1, 2-16:1) transport, vacuolar membrane-cell envelope | 1-phosphatidyl-1D-myo-inositol 3,5-bisphosphate (1-16:1, 2-16:1) [vacuolar membrane] <=> 1-phosphatidyl-1D-myo-inositol 3,5-bisphosphate (1-16:1, 2-16:1) [cell envelope] | several | - | - | -
r_3951: 1-phosphatidyl-1D-myo-inositol 3,5-bisphosphate (1-18:0, 2-16:1) transport, vacuolar membrane-cell envelope | 1-phosphatidyl-1D-myo-inositol 3,5-bisphosphate (1-18:0, 2-16:1) [vacuolar membrane] <=> 1-phosphatidyl-1D-myo-inositol 3,5-bisphosphate (1-18:0, 2-16:1) [cell envelope] | several | - | - | -
r_3952: 1-phosphatidyl-1D-myo-inositol 3,5-bisphosphate (1-18:1, 2-16:1) transport, vacuolar membrane-cell envelope | 1-phosphatidyl-1D-myo-inositol 3,5-bisphosphate (1-18:1, 2-16:1) [vacuolar membrane] <=> 1-phosphatidyl-1D-myo-inositol 3,5-bisphosphate (1-18:1, 2-16:1) [cell envelope] | several | - | - | -
r_3953: 1-phosphatidyl-1D-myo-inositol 3,5-bisphosphate (1-16:0, 2-18:1) transport, vacuolar membrane-cell envelope | 1-phosphatidyl-1D-myo-inositol 3,5-bisphosphate (1-16:0, 2-18:1) [vacuolar membrane] <=> 1-phosphatidyl-1D-myo-inositol 3,5-bisphosphate (1-16:0, 2-18:1) [cell envelope] | several | - | - | -
r_3954: 1-phosphatidyl-1D-myo-inositol 3,5-bisphosphate (1-16:1, 2-18:1) transport, vacuolar membrane-cell envelope | 1-phosphatidyl-1D-myo-inositol 3,5-bisphosphate (1-16:1, 2-18:1) [vacuolar membrane] <=> 1-phosphatidyl-1D-myo-inositol 3,5-bisphosphate (1-16:1, 2-18:1) [cell envelope] | several | - | - | -
r_3955: 1-phosphatidyl-1D-myo-inositol 3,5-bisphosphate (1-18:0, 2-18:1) transport, vacuolar membrane-cell envelope | 1-phosphatidyl-1D-myo-inositol 3,5-bisphosphate (1-18:0, 2-18:1) [vacuolar membrane] <=> 1-phosphatidyl-1D-myo-inositol 3,5-bisphosphate (1-18:0, 2-18:1) [cell envelope] | several | - | - | -
r_3956: 1-phosphatidyl-1D-myo-inositol 3,5-bisphosphate (1-18:1, 2-18:1) transport, vacuolar membrane-cell envelope | 1-phosphatidyl-1D-myo-inositol 3,5-bisphosphate (1-18:1, 2-18:1) [vacuolar membrane] <=> 1-phosphatidyl-1D-myo-inositol 3,5-bisphosphate (1-18:1, 2-18:1) [cell envelope] | several | - | - | -